A KEGG organism pathway
Organism: Wolbachia endosymbiont of Drosophila yakuba (Prokaryotes > Bacteria > Alphaproteobacteria > Wolbachia)
The steps and any description are KEGG's general ones. This genome's genes are matched to them by orthology.

## Reaction sequence 1 (genes listed for only part of it)
1. D-Glyceraldehyde 3-phosphate + Pyruvate <=> 1-Deoxy-D-xylulose 5-phosphate. Reaction R05636. No gene is listed for this step.
2. 1-Deoxy-D-xylulose 5-phosphate => 2-C-Methyl-D-erythritol 4-phosphate. 2-C-Methyl-D-erythritol 4-phosphate + NADP+ <=> 1-Deoxy-D-xylulose 5-phosphate + NADPH + H+ (R05688, EC 1.1.1.267). Catalysed by 1-deoxy-D-xylulose-5-phosphate reductoisomerase: dxr (wYak_06960).
3. 2-C-Methyl-D-erythritol 4-phosphate => 4-(Cytidine 5'-diphospho)-2-C-methyl-D-erythritol. 2-C-Methyl-D-erythritol 4-phosphate + CTP <=> 4-(Cytidine 5'-diphospho)-2-C-methyl-D-erythritol + Diphosphate (R05633, EC 2.7.7.60). Catalysed by 2-C-methyl-D-erythritol 4-phosphate cytidylyltransferase / 2-C-methyl-D-erythritol 2,4-cyclodiphosphate synthase: ispDF (wYak_08250).
4. 4-(Cytidine 5'-diphospho)-2-C-methyl-D-erythritol => 2-Phospho-4-(cytidine 5'-diphospho)-2-C-methyl-D-erythritol. 4-(Cytidine 5'-diphospho)-2-C-methyl-D-erythritol + ATP <=> 2-Phospho-4-(cytidine 5'-diphospho)-2-C-methyl-D-erythritol + ADP (R05634, EC 2.7.1.148). Catalysed by 4-diphosphocytidyl-2-C-methyl-D-erythritol kinase: ispE (wYak_01730).
5. 2-Phospho-4-(cytidine 5'-diphospho)-2-C-methyl-D-erythritol => 2-C-Methyl-D-erythritol 2,4-cyclodiphosphate. 2-Phospho-4-(cytidine 5'-diphospho)-2-C-methyl-D-erythritol <=> 2-C-Methyl-D-erythritol 2,4-cyclodiphosphate + CMP (R05637, EC 4.6.1.12). Catalysed by 2-C-methyl-D-erythritol 4-phosphate cytidylyltransferase / 2-C-methyl-D-erythritol 2,4-cyclodiphosphate synthase: ispDF.
6. 2-C-Methyl-D-erythritol 2,4-cyclodiphosphate => 1-Hydroxy-2-methyl-2-butenyl 4-diphosphate. 2-C-Methyl-D-erythritol 2,4-cyclodiphosphate + 2 Reduced ferredoxin <=> 1-Hydroxy-2-methyl-2-butenyl 4-diphosphate + H2O + 2 Oxidized ferredoxin (R08689, EC 1.17.7.1). Catalysed by (E)-4-hydroxy-3-methylbut-2-enyl-diphosphate synthase: ispG (wYak_03550). Alternatively: 1-Hydroxy-2-methyl-2-butenyl 4-diphosphate + H2O + Oxidized flavodoxin <=> 2-C-Methyl-D-erythritol 2,4-cyclodiphosphate + Reduced flavodoxin (R10859, EC 1.17.7.3). Catalysed by (E)-4-hydroxy-3-methylbut-2-enyl-diphosphate synthase: ispG.
7. 1-Hydroxy-2-methyl-2-butenyl 4-diphosphate => Isopentenyl diphosphate. 1-Hydroxy-2-methyl-2-butenyl 4-diphosphate + 2 Reduced ferredoxin + 2 H+ <=> Isopentenyl diphosphate + 2 Oxidized ferredoxin + H2O (R05884, EC 1.17.7.4). Catalysed by 4-hydroxy-3-methylbut-2-en-1-yl diphosphate reductase: ispH (wYak_11760).
8. Isopentenyl diphosphate <=> Dimethylallyl diphosphate. Reaction R01123. No gene is listed for this step.

## Reaction sequence 2 (genes listed for only part of it)
1. Dimethylallyl diphosphate + Isopentenyl diphosphate => Geranyl diphosphate. Dimethylallyl diphosphate + Isopentenyl diphosphate <=> Diphosphate + Geranyl diphosphate (R01658, EC 2.5.1.1). Catalysed by farnesyl diphosphate synthase: ispA (wYak_08610).
2. Geranyl diphosphate + Isopentenyl diphosphate => trans,trans-Farnesyl diphosphate. Geranyl diphosphate + Isopentenyl diphosphate <=> Diphosphate + trans,trans-Farnesyl diphosphate (R02003, EC 2.5.1.10). Catalysed by farnesyl diphosphate synthase: ispA.
3. trans,trans-Farnesyl diphosphate + Isopentenyl diphosphate => Geranylgeranyl diphosphate. Reaction R02061. No gene is listed for this step.

## Further reactions
* trans-Anhydromevalonate 5-phosphate => Isopentenyl phosphate. trans-Anhydromevalonate 5-phosphate <=> Isopentenyl phosphate + CO2 (R12895, EC 4.1.1.126). Catalysed by flavin prenyltransferase: ubiX (wYak_10100).
* 1-Hydroxy-2-methyl-2-butenyl 4-diphosphate => Dimethylallyl diphosphate. Dimethylallyl diphosphate + 2 Oxidized ferredoxin + H2O <=> 1-Hydroxy-2-methyl-2-butenyl 4-diphosphate + 2 Reduced ferredoxin + 2 H+ (R08210, EC 1.17.7.4). Catalysed by 4-hydroxy-3-methylbut-2-en-1-yl diphosphate reductase: ispH.
* trans,trans-Farnesyl diphosphate => di-trans,poly-cis-Undecaprenyl diphosphate. trans,trans-Farnesyl diphosphate + 8 Isopentenyl diphosphate <=> di-trans,poly-cis-Undecaprenyl diphosphate + 8 Diphosphate (R06447, EC 2.5.1.31). Catalysed by undecaprenyl diphosphate synthase: uppS (wYak_10440).
* trans,trans-Farnesyl diphosphate => all-trans-Octaprenyl diphosphate. trans,trans-Farnesyl diphosphate + 5 Isopentenyl diphosphate <=> all-trans-Octaprenyl diphosphate + 5 Diphosphate (R09248, EC 2.5.1.90). Catalysed by octaprenyl-diphosphate synthase: ispB (wYak_05350).

Name of this pathway: Terpenoid backbone biosynthesis - Wolbachia endosymbiont of Drosophila yakuba
KEGG pathway wey00900
Class: Metabolism > Metabolism of terpenoids and polyketides
